Valine, leucine, and isoleucine metabolism in Carnobacterium maltaromaticum
Subsystem of Carnobacterium_maltaromaticum_S39_bc39_testmultiplegenomes (TheMEMOLab/SalmonMicrobialGenomeAtlas_SMGA), a genome-scale metabolic model of Carnobacterium maltaromaticum. It holds 17 reactions and 24 genes.

1. (R)-2,3-Dihydroxy-3-methylpentanoate:NADP+ oxidoreductase
   (R)-2,3-Dihydroxy-3-methylpentanoate + NADP+ <=> (R)-3-Hydroxy-3-methyl-2-oxopentanoate + H+ + NADPH  (cytosol)
   Genes: Carnobacterium_maltaromaticum_S39_bc39__testmultiplegenomes.RAST.CDS.146 or Carnobacterium_maltaromaticum_S39_bc39__testmultiplegenomes.RAST.CDS.145

2. dihydroxy-acid dehydratase (2,3-dihydroxy-3-methylbutanoate), EC 4.2.1.9
   (R)-2,3-Dihydroxy-3-methylbutanoate => 3-methyl-2-oxobutanoate + H2O  (cytosol)
   Genes: Carnobacterium_maltaromaticum_S39_bc39__testmultiplegenomes.RAST.CDS.151 or Carnobacterium_maltaromaticum_S39_bc39__testmultiplegenomes.RAST.CDS.150

3. 3-methyl-2-oxobutanoate synthase
   3-Carboxy-3-hydroxy-4-methylpentanoate + CoA + H+ <=> 3-methyl-2-oxobutanoate + Acetyl-CoA + H2O  (cytosol)
   Genes: Carnobacterium_maltaromaticum_S39_bc39__testmultiplegenomes.RAST.CDS.144

4. Valine Transaminase, EC 2.6.1.42, 2.6.1.6
   2-Oxoglutarate + L-valine <=> 3-methyl-2-oxobutanoate + L-glutamate  (cytosol)
   Genes: Carnobacterium_maltaromaticum_S39_bc39__testmultiplegenomes.RAST.CDS.4614

5. Isoleucine Transaminase, EC 2.6.1.42
   2-Oxoglutarate + L-isoleucine <=> 3-methyl-2-oxopentanoate + L-glutamate  (cytosol)
   Genes: Carnobacterium_maltaromaticum_S39_bc39__testmultiplegenomes.RAST.CDS.4614

6. Leucine Transaminase, EC 2.6.1.42, 2.6.1.6, 2.6.1.67
   2-Oxoglutarate + L-leucine <=> 4-methyl-2-oxopentanoate + L-glutamate  (cytosol)
   Genes: Carnobacterium_maltaromaticum_S39_bc39__testmultiplegenomes.RAST.CDS.4614

7. Dihydroxy-acid dehydratase (2,3-dihydroxy-3-methylpentanoate), EC 4.2.1.9
   (R)-2,3-Dihydroxy-3-methylpentanoate => 3-methyl-2-oxopentanoate + H2O  (cytosol)
   Genes: Carnobacterium_maltaromaticum_S39_bc39__testmultiplegenomes.RAST.CDS.151 or Carnobacterium_maltaromaticum_S39_bc39__testmultiplegenomes.RAST.CDS.150

8. (2R,3S)-3-methylmalate:NAD+ oxidoreductase
   D-erythro-3-Methylmalate + NAD+ => 2-Oxobutanoate + CO2 + NADH  (cytosol)
   Genes: Carnobacterium_maltaromaticum_S39_bc39__testmultiplegenomes.RAST.CDS.143

9. (S)-2-Aceto-2-hydroxybutanoate pyruvate-lyase (carboxylating)
   2-Oxobutanoate + Hydroxy ethyl Thiamin diphosphate <=> (S)-2-Aceto-2-hydroxybutanoate + Thiamine diphosphate  (cytosol)
   Genes: (Carnobacterium_maltaromaticum_S39_bc39__testmultiplegenomes.RAST.CDS.148 or Carnobacterium_maltaromaticum_S39_bc39__testmultiplegenomes.RAST.CDS.149) and Carnobacterium_maltaromaticum_S39_bc39__testmultiplegenomes.RAST.CDS.147

10. pyruvatethiamin diphosphate acetaldehydetransferase
   H+ + Pyruvate + Thiamine diphosphate => CO2 + Hydroxy ethyl Thiamin diphosphate  (cytosol)
   Genes: (Carnobacterium_maltaromaticum_S39_bc39__testmultiplegenomes.RAST.CDS.1762 or Carnobacterium_maltaromaticum_S39_bc39__testmultiplegenomes.RAST.CDS.1765 or Carnobacterium_maltaromaticum_S39_bc39__testmultiplegenomes.RAST.CDS.1763 or Carnobacterium_maltaromaticum_S39_bc39__testmultiplegenomes.RAST.CDS.1764) or (Carnobacterium_maltaromaticum_S39_bc39__testmultiplegenomes.RAST.CDS.147 and (Carnobacterium_maltaromaticum_S39_bc39__testmultiplegenomes.RAST.CDS.149 or Carnobacterium_maltaromaticum_S39_bc39__testmultiplegenomes.RAST.CDS.148)) or Carnobacterium_maltaromaticum_S39_bc39__testmultiplegenomes.RAST.CDS.821 or ((Carnobacterium_maltaromaticum_S39_bc39__testmultiplegenomes.RAST.CDS.2002 or Carnobacterium_maltaromaticum_S39_bc39__testmultiplegenomes.RAST.CDS.2003 or Carnobacterium_maltaromaticum_S39_bc39__testmultiplegenomes.RAST.CDS.2004) and Carnobacterium_maltaromaticum_S39_bc39__testmultiplegenomes.RAST.CDS.2005)

11. Lipoamide synthase
   S-Acetyldihydrolipoamide + Thiamine diphosphate => Hydroxy ethyl Thiamin diphosphate + lipoamide  (cytosol)
   Genes: (Carnobacterium_maltaromaticum_S39_bc39__testmultiplegenomes.RAST.CDS.2003 or Carnobacterium_maltaromaticum_S39_bc39__testmultiplegenomes.RAST.CDS.2004 or Carnobacterium_maltaromaticum_S39_bc39__testmultiplegenomes.RAST.CDS.2002) and Carnobacterium_maltaromaticum_S39_bc39__testmultiplegenomes.RAST.CDS.2005

12. 3-isopropylmalate dehydrogenase (EC 1.1.1.85)
   3-Carboxy-2-hydroxy-4-methylpentanoate + NAD+ <=> 3-Carboxy-4-methyl-2-oxopentanoate + H+ + NADH  (cytosol)
   Genes: Carnobacterium_maltaromaticum_S39_bc39__testmultiplegenomes.RAST.CDS.143

13. 3-isopropylmalate dehydratase, EC 4.2.1.33
   3-Carboxy-2-hydroxy-4-methylpentanoate <=> 2-Isopropylmaleate + H2O  (cytosol)
   Genes: Carnobacterium_maltaromaticum_S39_bc39__testmultiplegenomes.RAST.CDS.140 or (Carnobacterium_maltaromaticum_S39_bc39__testmultiplegenomes.RAST.CDS.140 and (Carnobacterium_maltaromaticum_S39_bc39__testmultiplegenomes.RAST.CDS.142 or Carnobacterium_maltaromaticum_S39_bc39__testmultiplegenomes.RAST.CDS.141)) or (Carnobacterium_maltaromaticum_S39_bc39__testmultiplegenomes.RAST.CDS.141 or Carnobacterium_maltaromaticum_S39_bc39__testmultiplegenomes.RAST.CDS.142)

14. 2-isopropylmalate hydratase, EC 4.2.1.33
   2-Isopropylmaleate + H2O <=> 3-Carboxy-3-hydroxy-4-methylpentanoate  (cytosol)
   Genes: Carnobacterium_maltaromaticum_S39_bc39__testmultiplegenomes.RAST.CDS.140 or (Carnobacterium_maltaromaticum_S39_bc39__testmultiplegenomes.RAST.CDS.140 and (Carnobacterium_maltaromaticum_S39_bc39__testmultiplegenomes.RAST.CDS.141 or Carnobacterium_maltaromaticum_S39_bc39__testmultiplegenomes.RAST.CDS.142)) or (Carnobacterium_maltaromaticum_S39_bc39__testmultiplegenomes.RAST.CDS.142 or Carnobacterium_maltaromaticum_S39_bc39__testmultiplegenomes.RAST.CDS.141)

15. ketol-acid reductoisomerase (2,3-dihydroxy-3-methylbutanoate), EC 1.1.1.383, 1.1.1.86
   (R)-2,3-Dihydroxy-3-methylbutanoate + NADP+ <=> (S)-2-Acetolactate + H+ + NADPH  (cytosol)
   Genes: Carnobacterium_maltaromaticum_S39_bc39__testmultiplegenomes.RAST.CDS.145 or Carnobacterium_maltaromaticum_S39_bc39__testmultiplegenomes.RAST.CDS.146

16. ketol-acid reductoisomerase (2,3-dihydroxy-3-methylbutanoate)
   (R)-2,3-Dihydroxy-3-methylbutanoate + NADP+ <=> 2-Oxo-3-hydroxyisovalerate + H+ + NADPH  (cytosol)
   Genes: Carnobacterium_maltaromaticum_S39_bc39__testmultiplegenomes.RAST.CDS.146 or Carnobacterium_maltaromaticum_S39_bc39__testmultiplegenomes.RAST.CDS.145

17. 2-Methylacetyl-CoA thiolase, EC 2.3.1.16, 2.3.1.9
   2-methylacetoacetyl-CoA(4-) + CoA => Acetyl-CoA + Propanoyl-CoA  (cytosol)
   Genes: Carnobacterium_maltaromaticum_S39_bc39__testmultiplegenomes.RAST.CDS.4370 or Carnobacterium_maltaromaticum_S39_bc39__testmultiplegenomes.RAST.CDS.4371